Biotin biosynthesis in Legionella pneumophila subsp. pneumophila str. Philadelphia 1
Subsystem of Legionella_pneumophila_subsp._pneumophila_str._Philadelphia_1_SEED_model (yw595/SEED), a genome-scale metabolic model of Legionella pneumophila subsp. pneumophila str. Philadelphia 1. It holds 4 reactions and 5 genes.

1. 6-Carboxyhexanoyl-CoA:L-alanine C-carboxyhexanoyltransferase, EC 2.3.1.47
   L-Alanine + H+ + Pimeloyl-CoA -> CoA + CO2 + 8-Amino-7-oxononanoate  (cytosol)
   Genes: (peg.2679) or (peg.289)

2. S-Adenosyl-L-methionine:8-amino-7-oxononanoate aminotransferase, EC 2.6.1.62
   S-Adenosyl-L-methionine + 8-Amino-7-oxononanoate <-> 7-8-Diaminononanoate + S-Adenosyl-4-methylthio-2-oxobutanoate  (cytosol)
   Genes: peg.287

3. 7,8-Diaminononanoate:carbon-dioxide cyclo-ligase, EC 6.3.3.3
   ATP + CO2 + 7-8-Diaminononanoate -> ADP + Phosphate + 3 H+ + Dethiobiotin  (cytosol)
   Genes: peg.291

4. Biotin:CoA ligase (AMP-forming), EC 6.2.1.11
   PPi + Biotinyl-5-AMP -> ATP + H+ + BIOT  (cytosol)
   Genes: peg.1365

Genes: peg.291, peg.287, peg.2679, peg.289, peg.1365